One subsystem of BF (cumbof/muODE), a genome-scale metabolic model of an organism or community that the file does not name: 9 reactions and 2 genes.

reaction | equation | compartment | EC | gene rule | PMID
(3R)-3-Hydroxyacyl-CoA:NADP+ oxidoreductase | NADP + (R)-3-Hydroxyacyl-CoA <-> H+ + NADPH + 3-Oxoacyl-CoA | cytosol | 1.1.1.36 | - | -
3_Hydroxybutyryl_CoA_reductase | NAD + M_3_Hydroxybutyryl_CoA <-> 2 H+ + NADH + Acetoacetyl-CoA | cytosol | 1.1.1.36 | CR626927_1_3478 or CR626927_1_3861 | -
(R)-3-Hydroxybutanoyl-CoA:NADP+ oxidoreductase | H+ + NADPH + Acetoacetyl-CoA -> NADP + (R)-3-Hydroxybutanoyl-CoA | cytosol | 1.1.1.36 | CR626927_1_3478 or CR626927_1_3861 | -
(S)-3-Hydroxybutanoyl-CoA:NADP+ oxidoreductase | 2 H+ + NADPH + Acetoacetyl-CoA -> NADP + 3-Hydroxybutanoyl-CoA | cytosol | 1.1.1.36 | CR626927_1_3478 or CR626927_1_3861 | -
(3R)-3-Hydroxyacyl-CoA:NADP+ oxidoreductase | H+ + NADPH + 3-Oxodecanoyl-CoA <-> NADP + (R)-Hydroxydecanoyl-CoA | cytosol | 1.1.1.36 | CR626927_1_3478 or CR626927_1_3861 | -
(R)-Hydroxyacyl-CoA:NADP oxidoreductase | H+ + NADPH + 3-Oxododecanoyl-CoA <-> NADP + (R)-3-Hydroxydodecanoyl-CoA | cytosol | 1.1.1.36 | CR626927_1_3478 or CR626927_1_3861 | -
(3R)-3-Hydroxyacyl-CoA:NADP+ oxidoreductase | H+ + NADPH + 3-Oxotetradecanoyl-CoA <-> NADP + (R)-3-hydroxytetradecanoyl-coa | cytosol | 1.1.1.36 | CR626927_1_3478 or CR626927_1_3861 | -
(3R)-3-Hydroxyacyl-CoA:NADP+ oxidoreductase | H+ + NADPH + 3-Oxohexanoyl-CoA <-> NADP + (R)-Hydroxyhexanoyl-CoA | cytosol | 1.1.1.36 | CR626927_1_3478 or CR626927_1_3861 | -
(3R)-3-Hydroxyacyl-CoA:NADP+ oxidoreductase | H+ + NADPH + 3-Oxooctanoyl-CoA <-> NADP + (R)-Hydroxyoctanoyl-CoA | cytosol | 1.1.1.36 | CR626927_1_3478 or CR626927_1_3861 | -

Subsystem: polyhydroxybutanoate biosynthesis